Organism: Saccharomyces cerevisiae S288C
Source: YMDB

Proteins:
Probable 1-acyl-sn-glycerol-3-phosphate acyltransferase (SLC1, YDL052C, P33333); Glycerol-3-phosphate O-acyltransferase 1 (GPT1, YBL011W, P32784); Glycerol-3-phosphate O-acyltransferase 2 (GPT2, YKR067W, P36148); Lysophospholipid acyltransferase (ALE1, YOR175C, Q08548); CDP-diacylglycerol--glycerol-3-phosphate 3-phosphatidyltransferase (PGS1, YCL004W, P25578); Phosphatidate cytidylyltransferase (CDS1, YBR029C, P38221); Cardiolipin synthase (CRD1, YDL142C, Q07560); Lipase 5 (TGL5, YOR081C, Q12043); Lipase 4 (TGL4, YKR089C, P36165); Phosphatidylglycerophosphatase GEP4, mitochondrial (GEP4, YHR100C, P38812); Taz1p (N1NWI7); Cld1p (N1P9W4); Mitochondrial distribution and morphology protein 35 (MDM35, YKL053C-A, O60200); Mitochondrial distribution and morphology protein 10 (MDM10, YAL010C, P18409); Maintenance of mitochondrial morphology protein 1 (MMM1, YLL006W, P41800); Mitochondrial distribution and morphology protein 34 (MDM34, YGL219C, P53083); Phosphatidate cytidylyltransferase, mitochondrial (TAM41, YGR046W, P53230); Protein UPS1, mitochondrial (UPS1, YLR193C, Q05776); Lysophosphatidic acid:oleoyl-CoA acyltransferase 1 (LOA1, YPR139C, Q06508); Mitochondrial distribution and morphology protein 12 (MDM12, YOL009C, Q92328)

Metabolites:
Coenzyme A; Glycerol 3-phosphate; Pyrophosphate; LPA(16:0/0:0); Cytidine triphosphate; Palmityl-CoA; Dihydroxyacetone phosphate; Cytidine monophosphate; NADPH; NADP; hexadec-2-enoyl-CoA; palmitoyl-CoA; hydron; water; phosphate; PA(16:0/16:0); PA(16:0/16:1(9Z)); CL(16:0/16:0/16:1(9Z)/24:0); 1-MLCL(0:0/16:0/16:0/16:0); 2-MLCL(16:0/16:0/16:0/0:0); CDP-DG(16:0/16:0); CDP-DG(16:1(9Z)/24:0); PGP(16:0/16:0); PG(16:0/16:0); Glycerone phosphate

Reactions of these enzymes among the pathway's metabolites:
1. PA(16:0/16:0) + hydron + Cytidine triphosphate => Pyrophosphate + CDP-DG(16:0/16:0); enzyme: Phosphatidate cytidylyltransferase (CDS1), Phosphatidate cytidylyltransferase, mitochondrial (TAM41)
2. CDP-DG(16:0/16:0) + Glycerol 3-phosphate => PGP(16:0/16:0) + hydron + Cytidine monophosphate; enzyme: CDP-diacylglycerol--glycerol-3-phosphate 3-phosphatidyltransferase (PGS1)
3. PGP(16:0/16:0) + water => phosphate + PG(16:0/16:0); enzyme: Phosphatidylglycerophosphatase GEP4, mitochondrial (GEP4)
4. PG(16:0/16:0) + CDP-DG(16:1(9Z)/24:0) => Cytidine monophosphate + Hydrogen Ion + CL(16:0/16:0/16:1(9Z)/24:0); enzyme: Cardiolipin synthase (CRD1)
5. CL(16:0/16:0/16:1(9Z)/24:0) => 1-MLCL(0:0/16:0/16:0/16:0); enzyme: Cld1p (N1P9W4)
6. 2-MLCL(16:0/16:0/16:0/0:0) => CL(16:0/16:0/16:1(9Z)/24:0); enzyme: Taz1p (N1NWI7)

Pathway: Cardiolipin Biosynthesis CL(16:0/16:0/16:1(9Z)/24:0) (PW012435)